One subsystem of Path2Models BMID000000140856, a genome-scale metabolic model of Shewanella baltica (strain OS195): 15 reactions and 19 genes.
The model assigns no subsystems; reactions are grouped by the KEGG pathway of their KEGG reaction, so a group may be only a fragment of its pathway. Arrows are two-way because the pipeline did not curate directions.

1. R07764, EC 4.2.1.134
   H2O + (2E)-Octadecenoyl-[acp] <-> 3-Hydroxyoctadecanoyl-[acp]  (intracellular)
   Genes: Sbal195_1492

2. R07763, EC 1.1.1.100
   H(+) + 3-Oxostearoyl-[acp] + NADPH <-> 3-Hydroxyoctadecanoyl-[acp] + NADP(+)  (intracellular)
   Genes: Sbal195_0333 or Sbal195_1531 or Sbal195_1759 or Sbal195_4359

3. R07759, EC 1.1.1.-, 1.1.1.211, 1.1.1.330
   H(+) + 3-oxooctadecanoyl-CoA(4-) + NADPH <-> 3-hydroxyoctadecanoyl-CoA(4-) + NADP(+)  (intracellular)
   Genes: Sbal195_0333 or Sbal195_1531 or Sbal195_1759 or Sbal195_4359

4. R07760, EC 4.2.1.-, 4.2.1.134, 4.2.1.17, 4.2.1.74
   H2O + trans-2-octadecenoyl-CoA(4-) <-> 3-hydroxyoctadecanoyl-CoA(4-)  (intracellular)

5. R07762, EC 2.3.1.179, 2.3.1.199, 2.3.1.41
   CO(2) + 3-Oxostearoyl-[acp] + holo-[acyl-carrier protein] <-> carboxyacetyl-[acyl-carrier protein] + palmitoyl-[acyl-carrier protein]  (intracellular)
   Genes: Sbal195_0332 or Sbal195_1761 or Sbal195_0335 or Sbal195_2840

6. R07951, EC 4.2.1.-
   H2O + (2E,6Z,9Z,12Z,15Z,18Z)-Tetracosahexa-2,6,9,12,15,18-enoyl-CoA <-> (6Z,9Z,12Z,15Z,18Z)-3-Hydroxytetracosapenta-6,9,12,15,18-enoyl-CoA  (intracellular)
   Genes: Sbal195_0020 or Sbal195_2855

7. Stearoyl-CoA hydrolase, EC 3.1.2.2, 3.1.2.20
   H2O + stearoyl-CoA(4-) <-> H(+) + CoA + stearate  (intracellular)
   Genes: Sbal195_2961 or Sbal195_2785

8. Palmitoyl-CoA hydrolase, EC 3.1.2.2, 3.1.2.22
   H2O + palmitoyl-CoA <-> H(+) + palmitate + CoA  (intracellular)
   Genes: Sbal195_2961 or Sbal195_2785 or Sbal195_0080 or Sbal195_1058 or Sbal195_1898

9. Acyl-[acyl-carrier-protein],hydrogen-donor:oxygen oxidoreductase, EC 1.14.19.2
   Oleoyl-[acyl-carrier protein] + 2 H2O + an oxidized electron acceptor <-> Octadecanoyl-[acyl-carrier protein] + AH2 + dioxygen  (intracellular)
   Genes: Sbal195_0178

10. steroyl-CoA,hydrogen-donor:oxygen oxidoreductase, EC 1.14.19.1
   2 H(+) + 2 ferrocytochrome b5 + stearoyl-CoA(4-) + dioxygen <-> 2 ferricytochrome b5 + 2 H2O + oleoyl-CoA(4-)  (intracellular)
   Genes: Sbal195_0178 or MetaCyc_GH6B_183_MONOMER

11. Oleoyl-CoA hydrolase, EC 3.1.2.-, 3.1.2.2, 3.1.2.20
   H2O + oleoyl-CoA(4-) <-> H(+) + CoA + oleate  (intracellular)
   Genes: Sbal195_2961 or Sbal195_2785

12. R07935, EC 4.2.1.-, 4.2.1.74
   H2O + (2E,6Z,9Z,12Z,15Z,18Z,21Z)-Tetracosahepta-2,6,9,12,15,18,21-enoyl- CoA <-> (6Z,9Z,12Z,15Z,18Z,21Z)-3-Hydroxytetracosahexa-6,9,12,15,18,21- enoyl-CoA  (intracellular)
   Genes: Sbal195_0020 or Sbal195_2855

13. R08182, EC 3.1.2.2
   H(+) + CoA + all-cis-icosa-8,11,14-trienoate <-> dihomo γ-linolenoyl-CoA + H2O  (intracellular)
   Genes: MetaCyc_GH6B_3061_MONOMER

14. Icosanoyl-CoA hydrolase, EC 3.1.2.2
   H(+) + CoA + arachidate <-> icosanoyl-CoA(4-) + H2O  (intracellular)
   Genes: MetaCyc_GH6B_3061_MONOMER

15. R08179, EC 3.1.2.2
   H(+) + CoA + all-cis-5,8,11,14,17-icosapentaenoate <-> eicosapentaenoyl-CoA + H2O  (intracellular)
   Genes: MetaCyc_GH6B_3061_MONOMER

Subsystem: Biosynthesis of unsaturated fatty acids